A KEGG organism pathway
Organism: Streptomyces coeruleorubidus (Prokaryotes > Bacteria > Actinomycetota > Streptomyces) (part 1 of 3)
Genes are placed on KEGG's reference pathway by orthology. The organism may not use every step.

Reaction sequence 1 (genes listed for only part of it)
1) Malonyl-CoA <=> 3,5,7,9,11,13,15-Heptaoxo-hexadecanoyl-[acp]. 8 Malonyl-CoA + Acyl-carrier protein <=> 3,5,7,9,11,13,15-Heptaoxo-hexadecanoyl-[acp] + 8 CO2 + 8 CoA (R09258, EC 2.3.1.-). Catalysed by minimal PKS ketosynthase (KS/KS alpha): CP976_32915; minimal PKS chain-length factor (CLF/KS beta): CP976_32910; minimal PKS acyl carrier protein: CP976_32955.
2) 3,5,7,9,11,13,15-Heptaoxo-hexadecanoyl-[acp] <=> 7,9,12-Octaketide intermediate 1 (R09259). Catalysed by minimal PKS ketosynthase (KS/KS alpha): CP976_32915; minimal PKS chain-length factor (CLF/KS beta): CP976_32910; minimal PKS acyl carrier protein: CP976_32955.
3) 7,9,12-Octaketide intermediate 1 <=> 7,9,12-Octaketide intermediate 2. 7,9,12-Octaketide intermediate 1 + NADPH + H+ <=> 7,9,12-Octaketide intermediate 2 + NADP+ (R09262, EC 1.1.1.-). Catalysed by ketoreductase: CP976_32925.
4) 7,9,12-Octaketide intermediate 2 <=> 7,9,12-Octaketide intermediate 3. 7,9,12-Octaketide intermediate 2 <=> 7,9,12-Octaketide intermediate 3 + 2 H2O (R09265, EC 4.2.1.-). Catalysed by aromatase: CP976_32930.
5) 7,9,12-Octaketide intermediate 3 <=> Octaketide bicyclic intermediate. Reaction R09305. No gene is listed for this step.
6) From the substrate of step 1: Malonamoyl-[acyl-carrier protein] + Malonyl-CoA <=> 18-Carbamoyl-3,5,7,9,11,13,15,17-octaoxooctadecanoyl-[acp]. Malonamoyl-[acyl-carrier protein] + 8 Malonyl-CoA <=> 18-Carbamoyl-3,5,7,9,11,13,15,17-octaoxooctadecanoyl-[acp] + 8 CO2 + 8 CoA (R11516, EC 2.3.1.260). Catalysed by minimal PKS ketosynthase (KS/KS alpha): CP976_32915; minimal PKS chain-length factor (CLF/KS beta): CP976_32910; minimal PKS acyl carrier protein: CP976_32955.
7) 18-Carbamoyl-3,5,7,9,11,13,15,17-octaoxooctadecanoyl-[acp] <=> C-9 Reduced nonaketamide. 18-Carbamoyl-3,5,7,9,11,13,15,17-octaoxooctadecanoyl-[acp] + NADPH + H+ <=> C-9 Reduced nonaketamide + NADP+ (R06642, EC 1.1.1.-). Catalysed by ketoreductase: CP976_32925.
8) C-9 Reduced nonaketamide <=> Nonaketamide monocyclic intermediate. Reaction R09187. No gene is listed for this step.
9) Nonaketamide monocyclic intermediate <=> Nonaketamide tricyclic intermediate (R09188). Catalysed by cyclase: CP976_33000.
10) From the substrate of step 6: Malonyl-CoA <=> 3,5,7,9,11,13,15,17,19-Nonaoxo-eicosanoyl-[acp]. 10 Malonyl-CoA + Acyl-carrier protein <=> 3,5,7,9,11,13,15,17,19-Nonaoxo-eicosanoyl-[acp] + 10 CO2 + 10 CoA (R06643, EC 2.3.1.235, 2.3.1.-). Catalysed by minimal PKS ketosynthase (KS/KS alpha): CP976_32915; minimal PKS chain-length factor (CLF/KS beta): CP976_32910; minimal PKS acyl carrier protein: CP976_32955.
11) 3,5,7,9,11,13,15,17,19-Nonaoxo-eicosanoyl-[acp] => 7,9,12-Decaketide intermediate 1. Reaction R09260. No gene is listed for this step.
12) 7,9,12-Decaketide intermediate 1 <=> 7,9,12-Decaketide intermediate 2. 7,9,12-Decaketide intermediate 1 + NADPH + H+ <=> 7,9,12-Decaketide intermediate 2 + NADP+ (R09263, EC 1.1.1.-). Catalysed by ketoreductase: CP976_32925.
13) 7,9,12-Decaketide intermediate 2 <=> 7,9,12-Decaketide intermediate 3. Reaction R09266. No gene is listed for this step.
14) 7,9,12-Decaketide intermediate 3 <=> Deoxynogalonate (R09325). Catalysed by cyclase: CP976_33000.
15) From the product of step 10: 3,5,7,9,11,13,15,17,19-Nonaoxo-eicosanoyl-[acp] <=> 7,12-Decaketide intermediate 1. Reaction R09268. No gene is listed for this step.
16) 7,12-Decaketide intermediate 1 <=> Decaketide tricyclic intermediate (R09350). Catalysed by cyclase: CP976_33000.
17) From the product of step 10: 3,5,7,9,11,13,15,17,19-Nonaoxo-eicosanoyl-[acp] <=> 9,14-Decaketide intermediate 1. Reaction R09269. No gene is listed for this step.

Reaction sequence 2
1) Pyruvate <=> (S)-2-Acetolactate. (S)-2-Acetolactate + CO2 <=> 2 Pyruvate (R00226, EC 2.2.1.6). Catalysed by acetolactate synthase I/II/III large subunit: CP976_16140, CP976_30405; acetolactate synthase I/III small subunit: ilvN (CP976_30410).
2) (S)-2-Acetolactate <=> 3-Hydroxy-3-methyl-2-oxobutanoic acid (R05071, EC 1.1.1.86). Catalysed by ketol-acid reductoisomerase: CP976_04555, ilvC (CP976_30415).
3) 3-Hydroxy-3-methyl-2-oxobutanoic acid <=> (R)-2,3-Dihydroxy-3-methylbutanoate. (R)-2,3-Dihydroxy-3-methylbutanoate + NADP+ <=> 3-Hydroxy-3-methyl-2-oxobutanoic acid + NADPH + H+ (R04440, EC 1.1.1.86). Catalysed by ketol-acid reductoisomerase: CP976_04555, ilvC.
Alternative to steps 2-3: (S)-2-Acetolactate => (R)-2,3-Dihydroxy-3-methylbutanoate. (R)-2,3-Dihydroxy-3-methylbutanoate + NADP+ <=> (S)-2-Acetolactate + NADPH + H+ (R04439, EC 1.1.1.86). Catalysed by ketol-acid reductoisomerase: CP976_04555, ilvC.
4) (R)-2,3-Dihydroxy-3-methylbutanoate <=> 3-Methyl-2-oxobutanoic acid. (R)-2,3-Dihydroxy-3-methylbutanoate <=> 3-Methyl-2-oxobutanoic acid + H2O (R04441, EC 4.2.1.9). Catalysed by dihydroxy-acid dehydratase: CP976_24650.
5) 3-Methyl-2-oxobutanoic acid <=> L-Valine. L-Valine + 2-Oxoglutarate <=> 3-Methyl-2-oxobutanoic acid + L-Glutamate (R01214, EC 2.6.1.42). Catalysed by branched-chain amino acid aminotransferase: CP976_08730, CP976_30495.
6) New starting compound: 2-Oxobutanoate <=> (S)-2-Aceto-2-hydroxybutanoate. Pyruvate + 2-Oxobutanoate <=> (S)-2-Aceto-2-hydroxybutanoate + CO2 (R08648, EC 2.2.1.6). Catalysed by acetolactate synthase I/II/III large subunit: CP976_16140, CP976_30405; acetolactate synthase I/III small subunit: ilvN.
7) (S)-2-Aceto-2-hydroxybutanoate <=> (R)-3-Hydroxy-3-methyl-2-oxopentanoate (R05069, EC 1.1.1.86). Catalysed by ketol-acid reductoisomerase: CP976_04555, ilvC.
8) (R)-3-Hydroxy-3-methyl-2-oxopentanoate <=> (R)-2,3-Dihydroxy-3-methylpentanoate. (R)-2,3-Dihydroxy-3-methylpentanoate + NADP+ <=> (R)-3-Hydroxy-3-methyl-2-oxopentanoate + NADPH + H+ (R05068, EC 1.1.1.86). Catalysed by ketol-acid reductoisomerase: CP976_04555, ilvC.
9) (R)-2,3-Dihydroxy-3-methylpentanoate <=> (S)-3-Methyl-2-oxopentanoic acid. (R)-2,3-Dihydroxy-3-methylpentanoate <=> (S)-3-Methyl-2-oxopentanoic acid + H2O (R05070, EC 4.2.1.9). Catalysed by dihydroxy-acid dehydratase: CP976_24650.
10) (S)-3-Methyl-2-oxopentanoic acid <=> L-Isoleucine. L-Isoleucine + 2-Oxoglutarate <=> (S)-3-Methyl-2-oxopentanoic acid + L-Glutamate (R02199, EC 2.6.1.42). Catalysed by branched-chain amino acid aminotransferase: CP976_08730, CP976_30495.

Reaction sequence 3
1) 5-Phospho-alpha-D-ribose 1-diphosphate <=> 1-(5-Phospho-D-ribosyl)-ATP. 1-(5-Phospho-D-ribosyl)-ATP + Diphosphate <=> ATP + 5-Phospho-alpha-D-ribose 1-diphosphate (R01071, EC 2.4.2.17). Catalysed by ATP phosphoribosyltransferase: CP976_08170.
2) 1-(5-Phospho-D-ribosyl)-ATP <=> Phosphoribosyl-AMP. 1-(5-Phospho-D-ribosyl)-ATP + H2O <=> Phosphoribosyl-AMP + Diphosphate (R04035, EC 3.6.1.31). Catalysed by phosphoribosyl-ATP pyrophosphohydrolase: CP976_08175.
3) Phosphoribosyl-AMP <=> 5-(5-Phospho-D-ribosylaminoformimino)-1-(5-phosphoribosyl)-imidazole-4-carboxamide. Phosphoribosyl-AMP + H2O <=> 5-(5-Phospho-D-ribosylaminoformimino)-1-(5-phosphoribosyl)-imidazole-4-carboxamide (R04037, EC 3.5.4.19). Catalysed by phosphoribosyl-AMP cyclohydrolase: hisI (CP976_11865).
4) 5-(5-Phospho-D-ribosylaminoformimino)-1-(5-phosphoribosyl)-imidazole-4-carboxamide <=> N-(5'-Phospho-D-1'-ribulosylformimino)-5-amino-1-(5''-phospho-D-ribosyl)-4-imidazolecarboxamide (R04640, EC 5.3.1.16). Catalysed by phosphoribosyl isomerase A: priA (CP976_11885).
5) N-(5'-Phospho-D-1'-ribulosylformimino)-5-amino-1-(5''-phospho-D-ribosyl)-4-imidazolecarboxamide <=> D-erythro-1-(Imidazol-4-yl)glycerol 3-phosphate. N-(5'-Phospho-D-1'-ribulosylformimino)-5-amino-1-(5''-phospho-D-ribosyl)-4-imidazolecarboxamide + L-Glutamine <=> D-erythro-1-(Imidazol-4-yl)glycerol 3-phosphate + 1-(5'-Phosphoribosyl)-5-amino-4-imidazolecarboxamide + L-Glutamate (R04558, EC 4.3.2.10). Catalysed by imidazole glycerol-phosphate synthase subunit HisF: hisF (CP976_11875); imidazole glycerol-phosphate synthase subunit HisH: hisH (CP976_11890).
6) D-erythro-1-(Imidazol-4-yl)glycerol 3-phosphate <=> 3-(Imidazol-4-yl)-2-oxopropyl phosphate. D-erythro-1-(Imidazol-4-yl)glycerol 3-phosphate <=> 3-(Imidazol-4-yl)-2-oxopropyl phosphate + H2O (R03457, EC 4.2.1.19). Catalysed by imidazoleglycerol-phosphate dehydratase: hisB (CP976_11895).
7) 3-(Imidazol-4-yl)-2-oxopropyl phosphate <=> L-Histidinol phosphate. L-Histidinol phosphate + 2-Oxoglutarate <=> 3-(Imidazol-4-yl)-2-oxopropyl phosphate + L-Glutamate (R03243, EC 2.6.1.9). Catalysed by histidinol-phosphate aminotransferase: CP976_10555, CP976_11900, hisC (CP976_21750).
8) L-Histidinol phosphate <=> L-Histidinol. L-Histidinol phosphate + H2O <=> L-Histidinol + Orthophosphate (R03013, EC 3.1.3.15). Catalysed by histidinol-phosphatase: hisN (CP976_28665).
9) L-Histidinol <=> L-Histidinal. L-Histidinol + NAD+ <=> L-Histidinal + NADH + H+ (R03012, EC 1.1.1.23). Catalysed by histidinol dehydrogenase: hisD (CP976_11905).
10) L-Histidinal <=> L-Histidine. L-Histidinal + H2O + NAD+ <=> L-Histidine + NADH + H+ (R01163, EC 1.1.1.23). Catalysed by histidinol dehydrogenase: hisD.

Reaction sequence 4
1) D-Glyceraldehyde 3-phosphate + Pyruvate <=> 1-Deoxy-D-xylulose 5-phosphate. Pyruvate + D-Glyceraldehyde 3-phosphate <=> 1-Deoxy-D-xylulose 5-phosphate + CO2 (R05636, EC 2.2.1.7). Catalysed by 1-deoxy-D-xylulose-5-phosphate synthase: dxs (CP976_33185), dxs (CP976_37140).
2) 1-Deoxy-D-xylulose 5-phosphate <=> 2-C-Methyl-D-erythritol 4-phosphate. 2-C-Methyl-D-erythritol 4-phosphate + NADP+ <=> 1-Deoxy-D-xylulose 5-phosphate + NADPH + H+ (R05688, EC 1.1.1.267). Catalysed by 1-deoxy-D-xylulose-5-phosphate reductoisomerase: CP976_31335.
3) 2-C-Methyl-D-erythritol 4-phosphate <=> 4-(Cytidine 5'-diphospho)-2-C-methyl-D-erythritol. 2-C-Methyl-D-erythritol 4-phosphate + CTP <=> 4-(Cytidine 5'-diphospho)-2-C-methyl-D-erythritol + Diphosphate (R05633, EC 2.7.7.60). Catalysed by 2-C-methyl-D-erythritol 4-phosphate cytidylyltransferase: CP976_20200.
4) 4-(Cytidine 5'-diphospho)-2-C-methyl-D-erythritol <=> 2-Phospho-4-(cytidine 5'-diphospho)-2-C-methyl-D-erythritol. 4-(Cytidine 5'-diphospho)-2-C-methyl-D-erythritol + ATP <=> 2-Phospho-4-(cytidine 5'-diphospho)-2-C-methyl-D-erythritol + ADP (R05634, EC 2.7.1.148). Catalysed by 4-diphosphocytidyl-2-C-methyl-D-erythritol kinase: CP976_18410.
5) 2-Phospho-4-(cytidine 5'-diphospho)-2-C-methyl-D-erythritol <=> 2-C-Methyl-D-erythritol 2,4-cyclodiphosphate. 2-Phospho-4-(cytidine 5'-diphospho)-2-C-methyl-D-erythritol <=> 2-C-Methyl-D-erythritol 2,4-cyclodiphosphate + CMP (R05637, EC 4.6.1.12). Catalysed by 2-C-methyl-D-erythritol 2,4-cyclodiphosphate synthase: CP976_20195.
6) 2-C-Methyl-D-erythritol 2,4-cyclodiphosphate <=> 1-Hydroxy-2-methyl-2-butenyl 4-diphosphate. 2-C-Methyl-D-erythritol 2,4-cyclodiphosphate + 2 Reduced ferredoxin <=> 1-Hydroxy-2-methyl-2-butenyl 4-diphosphate + H2O + 2 Oxidized ferredoxin (R08689, EC 1.17.7.1). Catalysed by (E)-4-hydroxy-3-methylbut-2-enyl-diphosphate synthase: CP976_31345, CP976_37135. Alternatively: 1-Hydroxy-2-methyl-2-butenyl 4-diphosphate + H2O + Oxidized flavodoxin <=> 2-C-Methyl-D-erythritol 2,4-cyclodiphosphate + Reduced flavodoxin (R10859, EC 1.17.7.3). Catalysed by (E)-4-hydroxy-3-methylbut-2-enyl-diphosphate synthase: CP976_31345, CP976_37135.
7) 1-Hydroxy-2-methyl-2-butenyl 4-diphosphate <=> Isopentenyl diphosphate. 1-Hydroxy-2-methyl-2-butenyl 4-diphosphate + 2 Reduced ferredoxin + 2 H+ <=> Isopentenyl diphosphate + 2 Oxidized ferredoxin + H2O (R05884, EC 1.17.7.4). Catalysed by 4-hydroxy-3-methylbut-2-en-1-yl diphosphate reductase: CP976_27970.
8) Isopentenyl diphosphate <=> Dimethylallyl diphosphate (R01123, EC 5.3.3.2). Catalysed by isopentenyl-diphosphate Delta-isomerase: CP976_37050.

Reaction sequence 5
1) Deoxynogalonate <=> Nogalonate. Deoxynogalonate + Oxygen <=> Nogalonate + H2O (R09327, EC 1.13.12.22). Catalysed by deoxynogalonate / 12-deoxyaklanonic acid monooxygenase: CP976_32920.
2) Nogalonate <=> Methyl nogalonate. Nogalonate + S-Adenosyl-L-methionine <=> Methyl nogalonate + S-Adenosyl-L-homocysteine (R06675, EC 2.1.1.-). Catalysed by O-methyltransferase / aklanonic acid methyltransferase: CP976_32895.
3) Methyl nogalonate <=> Nogalaviketone (R09328, EC 5.5.1.26). Catalysed by nogalonic acid methyl ester cyclase / aklanonic acid methyl ester cyclase: CP976_32890.
4) Nogalaviketone <=> Nogalavinone. Nogalaviketone + NADPH + H+ <=> Nogalavinone + NADP+ (R09329, EC 1.1.1.-). Catalysed by nogalaviketone/aklaviketone reductase: CP976_32935.
5) New starting compound: 12-Deoxyaklanonic acid <=> Aklanonate. 12-Deoxyaklanonic acid + Oxygen <=> Aklanonate + H2O (R06679, EC 1.13.12.-). Catalysed by deoxynogalonate / 12-deoxyaklanonic acid monooxygenase: CP976_32920.
6) Aklanonate <=> Methyl aklanonate. Aklanonate + S-Adenosyl-L-methionine <=> Methyl aklanonate + S-Adenosyl-L-homocysteine (R06680, EC 2.1.1.288). Catalysed by O-methyltransferase / aklanonic acid methyltransferase: CP976_32895.
7) Methyl aklanonate <=> Aklaviketone (R06681, EC 5.5.1.23). Catalysed by nogalonic acid methyl ester cyclase / aklanonic acid methyl ester cyclase: CP976_32890.
8) Aklaviketone <=> Aklavinone. Aklaviketone + NADPH + H+ <=> Aklavinone + NADP+ (R06682, EC 1.1.1.362). Catalysed by nogalaviketone/aklaviketone reductase: CP976_32935.

Reaction sequence 6
1) L-Glutamyl-tRNA(Glu) <=> (S)-4-Amino-5-oxopentanoate. L-Glutamyl-tRNA(Glu) + NADPH + H+ <=> (S)-4-Amino-5-oxopentanoate + tRNA(Glu) + NADP+ (R04109, EC 1.2.1.70). Catalysed by glutamyl-tRNA reductase: CP976_24790.
2) (S)-4-Amino-5-oxopentanoate <=> 5-Aminolevulinate. 5-Aminolevulinate <=> (S)-4-Amino-5-oxopentanoate (R02272, EC 5.4.3.8). Catalysed by glutamate-1-semialdehyde 2,1-aminomutase: CP976_05660, hemL (CP976_24995).
3) 5-Aminolevulinate <=> Porphobilinogen. 2 5-Aminolevulinate <=> Porphobilinogen + 2 H2O (R00036, EC 4.2.1.24). Catalysed by porphobilinogen synthase: hemB (CP976_24810).
4) Porphobilinogen <=> Hydroxymethylbilane. 4 Porphobilinogen + H2O <=> Hydroxymethylbilane + 4 Ammonia (R00084, EC 2.5.1.61). Catalysed by hydroxymethylbilane synthase: CP976_24795, hemC (CP976_40580).
5) Hydroxymethylbilane <=> Uroporphyrinogen III. Hydroxymethylbilane <=> Uroporphyrinogen III + H2O (R03165, EC 4.2.1.75). Catalysed by uroporphyrinogen-III synthase: CP976_17255; uroporphyrinogen III methyltransferase / synthase: CP976_24800.
6) Uroporphyrinogen III <=> Precorrin 2. 2 S-Adenosyl-L-methionine + Uroporphyrinogen III <=> 2 S-Adenosyl-L-homocysteine + Precorrin 2 (R03194, EC 2.1.1.107). Catalysed by uroporphyrin-III C-methyltransferase / precorrin-2 dehydrogenase / sirohydrochlorin ferrochelatase: cobA (CP976_08800); uroporphyrinogen III methyltransferase / synthase: CP976_24800.
7) Precorrin 2 <=> Sirohydrochlorin. Precorrin 2 + NAD+ <=> Sirohydrochlorin + NADH + H+ (R03947, EC 1.3.1.76). Catalysed by uroporphyrin-III C-methyltransferase / precorrin-2 dehydrogenase / sirohydrochlorin ferrochelatase: cobA.
8) Sirohydrochlorin <=> Siroheme. Siroheme + 2 H+ <=> Fe2+ + Sirohydrochlorin (R02864, EC 4.99.1.4). Catalysed by uroporphyrin-III C-methyltransferase / precorrin-2 dehydrogenase / sirohydrochlorin ferrochelatase: cobA.

Reaction sequence 7
1) L-Aspartate <=> 4-Phospho-L-aspartate. ATP + L-Aspartate <=> ADP + 4-Phospho-L-aspartate (R00480, EC 2.7.2.4). Catalysed by aspartate kinase: CP976_23715.
2) 4-Phospho-L-aspartate <=> L-Aspartate 4-semialdehyde. L-Aspartate 4-semialdehyde + Orthophosphate + NADP+ <=> 4-Phospho-L-aspartate + NADPH + H+ (R02291, EC 1.2.1.11). Catalysed by aspartate-semialdehyde dehydrogenase: CP976_15485, CP976_23720.
3) L-Aspartate 4-semialdehyde <=> L-Homoserine. L-Homoserine + NAD+ <=> L-Aspartate 4-semialdehyde + NADH + H+ (R01773, EC 1.1.1.3). Catalysed by homoserine dehydrogenase: CP976_29425. Alternatively: L-Homoserine + NADP+ <=> L-Aspartate 4-semialdehyde + NADPH + H+ (R01775, EC 1.1.1.3). Catalysed by homoserine dehydrogenase: CP976_29425.
4) L-Homoserine <=> O-Phospho-L-homoserine. ATP + L-Homoserine <=> ADP + O-Phospho-L-homoserine (R01771, EC 2.7.1.39). Catalysed by homoserine kinase: CP976_29435.
5) O-Phospho-L-homoserine <=> L-Threonine. O-Phospho-L-homoserine + H2O <=> L-Threonine + Orthophosphate (R01466, EC 4.2.3.1). Catalysed by threonine synthase: CP976_20015, CP976_29430.

Reaction sequence 8
1) Ammonia <=> L-Glutamine. ATP + L-Glutamate + Ammonia <=> ADP + Orthophosphate + L-Glutamine (R00253, EC 6.3.1.2). Catalysed by glutamine synthetase: CP976_09135, glnA (CP976_12695), CP976_12745, glnA (CP976_12900), CP976_37290.
2) L-Glutamine <=> Carbamoyl phosphate. 2 ATP + L-Glutamine + HCO3- + H2O <=> 2 ADP + Orthophosphate + L-Glutamate + Carbamoyl phosphate (R00575, EC 6.3.5.5). Catalysed by carbamoyl-phosphate synthase large subunit: CP976_08355; carbamoyl-phosphate synthase small subunit: CP976_08360.
3) Carbamoyl phosphate <=> L-Citrulline. Carbamoyl phosphate + L-Ornithine <=> Orthophosphate + L-Citrulline (R01398, EC 2.1.3.3). Catalysed by ornithine carbamoyltransferase: CP976_24070, argF (CP976_32700).
4) L-Citrulline <=> N-(L-Arginino)succinate. ATP + L-Citrulline + L-Aspartate <=> AMP + Diphosphate + N-(L-Arginino)succinate (R01954, EC 6.3.4.5). Catalysed by argininosuccinate synthase: CP976_08925, CP976_34555.
5) N-(L-Arginino)succinate <=> L-Arginine. N-(L-Arginino)succinate <=> Fumarate + L-Arginine (R01086, EC 4.3.2.1). Catalysed by argininosuccinate lyase: argH (CP976_08920).
6) L-Arginine <=> CO2 + Ammonia. L-Arginine + 2 H2O <=> L-Ornithine + CO2 + 2 Ammonia (R13308, EC 3.5.3.27). Catalysed by arginine dihydrolase: CP976_06495.

Reaction sequence 9
1) L-Valine <=> 3-Methyl-2-oxobutanoic acid. Reaction R01214 (CP976_08730, CP976_30495), as in step 5 of reaction sequence 2.
2) 3-Methyl-2-oxobutanoic acid <=> 2-Dehydropantoate. 5,10-Methylenetetrahydrofolate + 3-Methyl-2-oxobutanoic acid + H2O <=> Tetrahydrofolate + 2-Dehydropantoate (R01226, EC 2.1.2.11). Catalysed by 3-methyl-2-oxobutanoate hydroxymethyltransferase: panB (CP976_12965).
3) 2-Dehydropantoate <=> (R)-Pantoate. (R)-Pantoate + NADP+ <=> 2-Dehydropantoate + NADPH + H+ (R02472, EC 1.1.1.169). Catalysed by 2-dehydropantoate 2-reductase: CP976_13780, CP976_14330, CP976_36145.
4) New starting compound: L-Aspartate <=> beta-Alanine. L-Aspartate <=> beta-Alanine + CO2 (R00489, EC 4.1.1.11, 4.1.1.15). Catalysed by aspartate 1-decarboxylase: CP976_37795; glutamate decarboxylase: CP976_24285.
5) (R)-Pantoate + beta-Alanine <=> Pantothenate. ATP + (R)-Pantoate + beta-Alanine <=> AMP + Diphosphate + Pantothenate (R02473, EC 6.3.2.1). Catalysed by pantoate--beta-alanine ligase: CP976_24475.

Reaction sequence 10 (genes listed for only part of it)
1) L-Lysine <=> Cadaverine. L-Lysine <=> Cadaverine + CO2 (R00462, EC 4.1.1.18). Catalysed by lysine decarboxylase: CP976_16210.
2) Cadaverine => N-Hydroxycadaverine. Cadaverine + FADH2 + Oxygen <=> N-Hydroxycadaverine + FAD + H2O (R13598, EC 1.14.13.-). Catalysed by putrescine/cadaverine/1,3-diaminopropane N-hydroxylase: CP976_11640, CP976_16215.
3) N-Hydroxycadaverine => N1-Hydroxy-N1-succinylcadaverine. N-Hydroxycadaverine + Succinyl-CoA <=> N1-Hydroxy-N1-succinylcadaverine + CoA (R13599, EC 2.3.1.-). Catalysed by hydroxycadaverine acyltransferase: CP976_16220.
4) N1-Hydroxy-N1-succinylcadaverine => Desferrioxamine G1. 3 N1-Hydroxy-N1-succinylcadaverine + ATP <=> Desferrioxamine G1 + Diphosphate + AMP + H2O (R13601, EC 6.3.2.-). Catalysed by desferrioxamine E synthetase: CP976_16225.
5) Desferrioxamine G1 => Desferrioxamine E. Desferrioxamine G1 + ATP <=> Desferrioxamine E + Diphosphate + AMP (R13602, EC 2.3.1.-). Catalysed by desferrioxamine E synthetase: CP976_16225.
6) From the product of step 2: N-Hydroxycadaverine => N-Hydroxy-N-acetylcadaverine. N-Hydroxycadaverine + Acetyl-CoA <=> N-Hydroxy-N-acetylcadaverine + CoA (R13600). Catalysed by hydroxycadaverine acyltransferase: CP976_16220.
7) N-Hydroxy-N-acetylcadaverine + N1-Hydroxy-N1-succinylcadaverine => Deferoxamine. Reaction R13603. No gene is listed for this step.

Reaction sequence 11
1) 3-Methyl-2-oxobutanoic acid + Acetyl-CoA <=> alpha-Isopropylmalate. alpha-Isopropylmalate + CoA <=> Acetyl-CoA + 3-Methyl-2-oxobutanoic acid + H2O (R01213, EC 2.3.3.13). Catalysed by 2-isopropylmalate synthase: leuA (CP976_14740), CP976_30520.
2) alpha-Isopropylmalate <=> (2R,3S)-3-Isopropylmalate. alpha-Isopropylmalate <=> 2-Isopropylmaleate + H2O (R03968, EC 4.2.1.33). Catalysed by 3-isopropylmalate/(R)-2-methylmalate dehydratase large subunit: leuC (CP976_30700); 3-isopropylmalate/(R)-2-methylmalate dehydratase small subunit: leuD (CP976_30705). Then: (2R,3S)-3-Isopropylmalate <=> 2-Isopropylmaleate + H2O (R04001, EC 4.2.1.33). Catalysed by 3-isopropylmalate/(R)-2-methylmalate dehydratase large subunit: leuC; 3-isopropylmalate/(R)-2-methylmalate dehydratase small subunit: leuD.
3) (2R,3S)-3-Isopropylmalate => 4-Methyl-2-oxopentanoate. (2R,3S)-3-Isopropylmalate + NAD+ <=> (2S)-2-Isopropyl-3-oxosuccinate + NADH + H+ (R04426, EC 1.1.1.85). Catalysed by 3-isopropylmalate dehydrogenase: CP976_30490. Then: 4-Methyl-2-oxopentanoate + CO2 <=> (2S)-2-Isopropyl-3-oxosuccinate (R01652). Non-enzymatic.

Reaction sequence 12
1) D-Glucose 1-phosphate <=> dTDP-glucose. dTTP + D-Glucose 1-phosphate <=> Diphosphate + dTDP-glucose (R02328, EC 2.7.7.24). Catalysed by glucose-1-phosphate thymidylyltransferase: CP976_33045, CP976_39290.
2) dTDP-glucose <=> dTDP-4-oxo-6-deoxy-D-glucose. dTDP-glucose <=> dTDP-4-oxo-6-deoxy-D-glucose + H2O (R06513, EC 4.2.1.46). Catalysed by dTDP-glucose 4,6-dehydratase: rfbB (CP976_33040), CP976_34405, rfbB (CP976_39295), CP976_40785.
3) dTDP-4-oxo-6-deoxy-D-glucose <=> dTDP-4-dehydro-beta-L-rhamnose (R06514, EC 5.1.3.13). Catalysed by dTDP-4-dehydrorhamnose 3,5-epimerase: rfbC (CP976_05665), rfbC (CP976_39310).
4) dTDP-4-dehydro-beta-L-rhamnose <=> dTDP-L-rhamnose. dTDP-L-rhamnose + NADP+ <=> dTDP-4-dehydro-beta-L-rhamnose + NADPH + H+ (R02777, EC 1.1.1.133). Catalysed by dTDP-4-dehydrorhamnose reductase: rfbD (CP976_39300).

Reaction sequence 13
1) Dimethylallyl diphosphate + Isopentenyl diphosphate <=> Geranyl diphosphate. Dimethylallyl diphosphate + Isopentenyl diphosphate <=> Diphosphate + Geranyl diphosphate (R01658, EC 2.5.1.1). Catalysed by geranylgeranyl diphosphate synthase, type I: CP976_03095, CP976_28885, CP976_37115, CP976_40260, CP976_41285.
2) Geranyl diphosphate + Isopentenyl diphosphate <=> trans,trans-Farnesyl diphosphate. Geranyl diphosphate + Isopentenyl diphosphate <=> Diphosphate + trans,trans-Farnesyl diphosphate (R02003, EC 2.5.1.10). Catalysed by geranylgeranyl diphosphate synthase, type I: CP976_03095, CP976_28885, CP976_37115, CP976_40260, CP976_41285.
3) trans,trans-Farnesyl diphosphate + Isopentenyl diphosphate <=> Geranylgeranyl diphosphate. trans,trans-Farnesyl diphosphate + Isopentenyl diphosphate <=> Diphosphate + Geranylgeranyl diphosphate (R02061, EC 2.5.1.29). Catalysed by geranylgeranyl diphosphate synthase, type I: CP976_03095, CP976_28885, CP976_37115, CP976_40260, CP976_41285.

Reaction sequence 14 (genes listed for only part of it)
1) L-Glutamate <=> L-Glutamyl-tRNA(Glu). tRNA(Glu) + L-Glutamate + ATP <=> L-Glutamyl-tRNA(Glu) + Diphosphate + AMP (R05578, EC 6.1.1.17). Catalysed by glutamyl-tRNA synthetase: CP976_30640.
2) L-Glutamyl-tRNA(Glu) <=> (S)-4-Amino-5-oxopentanoate. Reaction R04109 (CP976_24790), as in step 1 of reaction sequence 6.
3) (S)-4-Amino-5-oxopentanoate <=> 5-Aminolevulinate. Reaction R02272 (CP976_05660, hemL), as in step 2 of reaction sequence 6.
4) 5-Aminolevulinate <=> Porphobilinogen. Reaction R00036 (hemB), as in step 3 of reaction sequence 6.
5) Porphobilinogen <=> Hydroxymethylbilane. Reaction R00084 (CP976_24795, hemC), as in step 4 of reaction sequence 6.
6) Hydroxymethylbilane <=> Uroporphyrinogen III. Reaction R03165 (CP976_17255, CP976_24800), as in step 5 of reaction sequence 6.
7) Uroporphyrinogen III <=> Coproporphyrinogen III. Uroporphyrinogen III <=> Coproporphyrinogen III + 4 CO2 (R03197, EC 4.1.1.37). Catalysed by uroporphyrinogen decarboxylase: hemE (CP976_33280).
8) Coproporphyrinogen III <=> Protoporphyrinogen IX. Reaction R03220 or R06895. No gene is listed for this step.
9) Protoporphyrinogen IX <=> Protoporphyrin. Protoporphyrinogen IX + 3 Oxygen <=> Protoporphyrin + 3 Hydrogen peroxide (R03222, EC 1.3.3.4). Catalysed by protoporphyrinogen/coproporphyrinogen III oxidase: hemG (CP976_33305).
10) Protoporphyrin <=> Heme. Protoporphyrin + Fe2+ <=> Heme + 2 H+ (R00310, EC 4.98.1.1). Catalysed by protoporphyrin/coproporphyrin ferrochelatase: CP976_32100.

Reaction sequence 15 (genes listed for only part of it)
1) L-Aspartate <=> 4-Phospho-L-aspartate. Reaction R00480 (CP976_23715), as in step 1 of reaction sequence 7.
2) 4-Phospho-L-aspartate <=> L-Aspartate 4-semialdehyde. Reaction R02291 (CP976_15485, CP976_23720), as in step 2 of reaction sequence 7.
3) L-Aspartate 4-semialdehyde <=> (2S,4S)-4-Hydroxy-2,3,4,5-tetrahydrodipicolinate. L-Aspartate 4-semialdehyde + Pyruvate <=> (2S,4S)-4-Hydroxy-2,3,4,5-tetrahydrodipicolinate + H2O (R10147, EC 4.3.3.7). Catalysed by 4-hydroxy-tetrahydrodipicolinate synthase: CP976_10770, dapA (CP976_10965), CP976_14710, CP976_31520.
4) (2S,4S)-4-Hydroxy-2,3,4,5-tetrahydrodipicolinate <=> 2,3,4,5-Tetrahydrodipicolinate. 2,3,4,5-Tetrahydrodipicolinate + NAD+ + H2O <=> (2S,4S)-4-Hydroxy-2,3,4,5-tetrahydrodipicolinate + NADH + H+ (R04198, EC 1.17.1.8). Catalysed by 4-hydroxy-tetrahydrodipicolinate reductase: CP976_31495. Alternatively: 2,3,4,5-Tetrahydrodipicolinate + NADP+ + H2O <=> (2S,4S)-4-Hydroxy-2,3,4,5-tetrahydrodipicolinate + NADPH + H+ (R04199, EC 1.17.1.8). Catalysed by 4-hydroxy-tetrahydrodipicolinate reductase: CP976_31495.
5) 2,3,4,5-Tetrahydrodipicolinate <=> LL-2,6-Diaminoheptanedioate. Reaction R07613. No gene is listed for this step.
6) LL-2,6-Diaminoheptanedioate <=> meso-2,6-Diaminoheptanedioate (R02735, EC 5.1.1.7). Catalysed by diaminopimelate epimerase: CP976_31785.
7) meso-2,6-Diaminoheptanedioate <=> L-Lysine. meso-2,6-Diaminoheptanedioate <=> L-Lysine + CO2 (R00451, EC 4.1.1.20). Catalysed by diaminopimelate decarboxylase: CP976_08660, CP976_17905, lysA (CP976_29420), CP976_32775, CP976_38705.

Reaction sequence 16 (genes listed for only part of it)
1) Phosphoenolpyruvate + D-Erythrose 4-phosphate <=> 2-Dehydro-3-deoxy-D-arabino-heptonate 7-phosphate. Phosphoenolpyruvate + D-Erythrose 4-phosphate + H2O <=> 2-Dehydro-3-deoxy-D-arabino-heptonate 7-phosphate + Orthophosphate (R01826, EC 2.5.1.54). Catalysed by 3-deoxy-7-phosphoheptulonate synthase: CP976_12235.
2) 2-Dehydro-3-deoxy-D-arabino-heptonate 7-phosphate <=> 3-Dehydroquinate. 2-Dehydro-3-deoxy-D-arabino-heptonate 7-phosphate <=> 3-Dehydroquinate + Orthophosphate (R03083, EC 4.2.3.4). Catalysed by 3-dehydroquinate synthase: CP976_08410.
3) 3-Dehydroquinate <=> 3-Dehydroshikimate. 3-Dehydroquinate <=> 3-Dehydroshikimate + H2O (R03084, EC 4.2.1.10). Catalysed by 3-dehydroquinate dehydratase II: aroQ (CP976_11255).
4) 3-Dehydroshikimate <=> Shikimate. Reaction R02413. No gene is listed for this step.
5) Shikimate <=> Shikimate 3-phosphate. ATP + Shikimate <=> ADP + Shikimate 3-phosphate (R02412, EC 2.7.1.71). Catalysed by shikimate kinase: CP976_08415.
6) Shikimate 3-phosphate <=> 5-O-(1-Carboxyvinyl)-3-phosphoshikimate. Phosphoenolpyruvate + Shikimate 3-phosphate <=> Orthophosphate + 5-O-(1-Carboxyvinyl)-3-phosphoshikimate (R03460, EC 2.5.1.19). Catalysed by 3-phosphoshikimate 1-carboxyvinyltransferase: aroA (CP976_28685).
7) 5-O-(1-Carboxyvinyl)-3-phosphoshikimate <=> Chorismate. 5-O-(1-Carboxyvinyl)-3-phosphoshikimate <=> Chorismate + Orthophosphate (R01714, EC 4.2.3.5). Catalysed by chorismate synthase: aroC (CP976_08420).

Reaction sequence 17
1) Chorismate <=> Anthranilate. Chorismate + Ammonia <=> Anthranilate + Pyruvate + H2O (R00985, EC 4.1.3.27). Catalysed by anthranilate synthase component I: CP976_11860, CP976_38515. Alternatively: Chorismate + L-Glutamine <=> Anthranilate + Pyruvate + L-Glutamate (R00986, EC 4.1.3.27). Catalysed by anthranilate synthase component I: CP976_11860, CP976_38515.
2) Anthranilate <=> N-(5-Phospho-D-ribosyl)anthranilate. N-(5-Phospho-D-ribosyl)anthranilate + Diphosphate <=> Anthranilate + 5-Phospho-alpha-D-ribose 1-diphosphate (R01073, EC 2.4.2.18). Catalysed by anthranilate phosphoribosyltransferase: trpD (CP976_12410).
3) N-(5-Phospho-D-ribosyl)anthranilate <=> 1-(2-Carboxyphenylamino)-1-deoxy-D-ribulose 5-phosphate (R03509, EC 5.3.1.24). Catalysed by phosphoribosyl isomerase A: priA.
4) 1-(2-Carboxyphenylamino)-1-deoxy-D-ribulose 5-phosphate <=> Indoleglycerol phosphate. 1-(2-Carboxyphenylamino)-1-deoxy-D-ribulose 5-phosphate <=> Indoleglycerol phosphate + CO2 + H2O (R03508, EC 4.1.1.48). Catalysed by indole-3-glycerol phosphate synthase: trpC (CP976_11840).
5) Indoleglycerol phosphate <=> L-Tryptophan. L-Serine + Indoleglycerol phosphate <=> L-Tryptophan + D-Glyceraldehyde 3-phosphate + H2O (R02722, EC 4.2.1.20). Catalysed by tryptophan synthase alpha chain: CP976_11825; tryptophan synthase beta chain: trpB (CP976_11830).

Reaction sequence 18 (genes listed for only part of it)
1) GTP <=> 2,5-Diamino-6-(5-phospho-D-ribosylamino)pyrimidin-4(3H)-one. GTP + 4 H2O <=> Formate + 2,5-Diamino-6-(5-phospho-D-ribosylamino)pyrimidin-4(3H)-one + 2 Orthophosphate (R00425, EC 3.5.4.25). Catalysed by GTP cyclohydrolase II: CP976_20925, ribA (CP976_36400); 3,4-dihydroxy 2-butanone 4-phosphate synthase / GTP cyclohydrolase II: CP976_08185.
2) 2,5-Diamino-6-(5-phospho-D-ribosylamino)pyrimidin-4(3H)-one <=> 5-Amino-6-(5'-phosphoribosylamino)uracil. Reaction R03459. No gene is listed for this step.
3) 5-Amino-6-(5'-phosphoribosylamino)uracil <=> 5-Amino-6-(5'-phospho-D-ribitylamino)uracil. Reaction R03458. No gene is listed for this step.
4) 5-Amino-6-(5'-phospho-D-ribitylamino)uracil <=> 5-Amino-6-(1-D-ribitylamino)uracil. Reaction R07280. No gene is listed for this step.
5) New starting compound: D-Ribulose 5-phosphate <=> L-3,4-Dihydroxybutan-2-one 4-phosphate. D-Ribulose 5-phosphate <=> L-3,4-Dihydroxybutan-2-one 4-phosphate + Formate (R07281, EC 4.1.99.12). Catalysed by 3,4-dihydroxy 2-butanone 4-phosphate synthase / GTP cyclohydrolase II: CP976_08185.
6) 5-Amino-6-(1-D-ribitylamino)uracil + L-3,4-Dihydroxybutan-2-one 4-phosphate <=> 6,7-Dimethyl-8-(D-ribityl)lumazine. 5-Amino-6-(1-D-ribitylamino)uracil + L-3,4-Dihydroxybutan-2-one 4-phosphate <=> 6,7-Dimethyl-8-(D-ribityl)lumazine + 2 H2O + Orthophosphate (R04457, EC 2.5.1.78). Catalysed by 6,7-dimethyl-8-ribityllumazine synthase: CP976_08180.
7) 6,7-Dimethyl-8-(D-ribityl)lumazine <=> Riboflavin. 2 6,7-Dimethyl-8-(D-ribityl)lumazine <=> Riboflavin + 5-Amino-6-(1-D-ribitylamino)uracil (R00066, EC 2.5.1.9). Catalysed by riboflavin synthase: CP976_08195.
8) Riboflavin <=> FMN. ATP + Riboflavin <=> ADP + FMN (R00549, EC 2.7.1.26). Catalysed by riboflavin kinase / FMN adenylyltransferase: CP976_31425.
9) FMN <=> FAD. ATP + FMN <=> Diphosphate + FAD (R00161, EC 2.7.7.2). Catalysed by riboflavin kinase / FMN adenylyltransferase: CP976_31425.

Reaction sequence 19 (genes listed for only part of it)
1) Acetyl-CoA + Oxaloacetate <=> Citrate. Citrate + CoA <=> Acetyl-CoA + H2O + Oxaloacetate (R00351, EC 2.3.3.1). Catalysed by citrate synthase: CP976_15910, CP976_19610, CP976_31990, CP976_31995.
2) Citrate <=> cis-Aconitate. Citrate <=> cis-Aconitate + H2O (R01325, EC 4.2.1.3). Catalysed by aconitate hydratase A / 2-methylisocitrate dehydratase: CP976_33060.
3) cis-Aconitate <=> Isocitrate. Isocitrate <=> cis-Aconitate + H2O (R01900, EC 4.2.1.3). Catalysed by aconitate hydratase A / 2-methylisocitrate dehydratase: CP976_33060.
4) Isocitrate <=> Glyoxylate. Reaction R00479. No gene is listed for this step.
5) Acetyl-CoA + Glyoxylate <=> (S)-Malate. (S)-Malate + CoA <=> Acetyl-CoA + H2O + Glyoxylate (R00472, EC 2.3.3.9). Catalysed by malate synthase: CP976_34825.
6) (S)-Malate <=> Oxaloacetate. (S)-Malate + NAD+ <=> Oxaloacetate + NADH + H+ (R00342, EC 1.1.1.37). Catalysed by malate dehydrogenase: CP976_26760.

Reaction sequence 20 (genes listed for only part of it)
1) D-Glucose 1-phosphate <=> ADP-glucose. ATP + D-Glucose 1-phosphate <=> Diphosphate + ADP-glucose (R00948, EC 2.7.7.27). Catalysed by glucose-1-phosphate adenylyltransferase: glgC (CP976_37835).
2) ADP-glucose <=> Amylose. Reaction R02421. No gene is listed for this step.
3) Amylose <=> Starch (R02110, EC 2.4.1.18). Catalysed by 1,4-alpha-glucan branching enzyme: glgB (CP976_29940), glgB (CP976_40510).
4) Starch <=> Maltodextrin. Starch + n H2O <=> (n+1) Maltodextrin (R11261, EC 3.2.1.68). Catalysed by isoamylase: glgX (CP976_30085), glgX (CP976_33725), glgX (CP976_40540).
5) Maltodextrin <=> 1-alpha-D-[(1->4)-alpha-D-Glucosyl](n-1)-alpha-D-glucopyranoside (R01824, EC 5.4.99.15). Catalysed by (1->4)-alpha-D-glucan 1-alpha-D-glucosylmutase: treY (CP976_33720).
6) 1-alpha-D-[(1->4)-alpha-D-Glucosyl](n-1)-alpha-D-glucopyranoside <=> alpha,alpha-Trehalose. 1-alpha-D-[(1->4)-alpha-D-Glucosyl](n-1)-alpha-D-glucopyranoside + H2O <=> alpha,alpha-Trehalose + Maltodextrin (R11256, EC 3.2.1.141). Catalysed by maltooligosyltrehalose trehalohydrolase: treZ (CP976_33700).

Reaction sequence 21 (genes listed for only part of it)
1) Octaketide bicyclic intermediate <=> (S)-Chiral alcohol. Octaketide bicyclic intermediate + NADPH + H+ <=> (S)-Chiral alcohol + NADP+ (R09306, EC 1.1.1.-). Catalysed by ketoreductase RED1: CP976_23040.
2) (S)-Chiral alcohol <=> (S)-Hemiketal (R09307). Catalysed by ketoreductase RED1: CP976_23040.
3) (S)-Hemiketal <=> (S)-DNPA. (S)-Hemiketal <=> (S)-DNPA + H2O (R09308, EC 4.2.1.-). Catalysed by ketoreductase RED1: CP976_23040.
4) (S)-DNPA <=> 6-Deoxydihydrokalafungin (R06695). Catalysed by enoyl reductase: CP976_27815.
5) 6-Deoxydihydrokalafungin => Dihydrokalafungin. Reaction R09314 then R05705 then R06696. No gene is listed for this step.

Reaction sequence 22
1) Chorismate <=> Prephenate (R01715, EC 5.4.99.5). Catalysed by chorismate mutase: CP976_11665; chorismate mutase: CP976_00040, CP976_06040, CP976_26535; chorismate mutase: aroH (CP976_09995).
2) Prephenate <=> Phenylpyruvate. Prephenate <=> Phenylpyruvate + H2O + CO2 (R01373, EC 4.2.1.51). Catalysed by prephenate dehydratase: pheA (CP976_21665).
3) Phenylpyruvate <=> L-Phenylalanine. L-Phenylalanine + 2-Oxoglutarate <=> Phenylpyruvate + L-Glutamate (R00694, EC 2.6.1.1, 2.6.1.9). Catalysed by aspartate aminotransferase: CP976_25890; histidinol-phosphate aminotransferase: CP976_10555, CP976_11900, hisC.

Reaction sequence 23
1) dTDP-4-oxo-6-deoxy-D-glucose <=> dTDP-3,4-dioxo-2,6-dideoxy-D-glucose. dTDP-4-oxo-6-deoxy-D-glucose <=> dTDP-3,4-dioxo-2,6-dideoxy-D-glucose + H2O (R05518, EC 4.2.1.159). Catalysed by dTDP-4-dehydro-6-deoxy-alpha-D-glucopyranose 2,3-dehydratase: CP976_32945.

This pathway is Biosynthesis of secondary metabolites - Streptomyces coeruleorubidus.
KEGG pathway scoe01110
Class: Pathway map
